# Sulfur metabolism - Candidatus Hodgkinia cicadicola Dsem
KEGG pathway hci00920
Organism: Candidatus Hodgkinia cicadicola Dsem (Prokaryotes > Bacteria > Alphaproteobacteria > Hodgkinia)
The steps and any description are KEGG's general ones. This genome's genes are matched to them by orthology.
Only part of this genome's gene assignments is listed here.
Class: Metabolism > Energy metabolism

Cysteine biosynthesis, serine => cysteine (module M00021, complete in this genome)
(1) L-Serine => O-Acetyl-L-serine. L-Serine + Acetyl-CoA <=> O-Acetyl-L-serine + CoA (R00586, EC 2.3.1.30). Catalysed by serine O-acetyltransferase: cysE (HCDSEM_145).
(2) O-Acetyl-L-serine + Hydrogen sulfide => L-Cysteine. O-Acetyl-L-serine + Hydrogen sulfide <=> L-Cysteine + Acetate (R00897, EC 2.5.1.47). Catalysed by cysteine synthase: cysK (HCDSEM_110).

Further reactions
* 3'-Phosphoadenylyl sulfate => Sulfite. Thioredoxin + 3'-Phosphoadenylyl sulfate <=> Thioredoxin disulfide + Sulfite + Adenosine 3',5'-bisphosphate (R02021, EC 1.8.4.8). Catalysed by phosphoadenosine phosphosulfate reductase: cysH (HCDSEM_162).
* Sulfite <=> Hydrogen sulfide. Hydrogen sulfide + 3 NADP+ + 3 H2O <=> Sulfite + 3 NADPH + 3 H+ (R00858, EC 1.8.1.2). Catalysed by sulfite reductase (NADPH) hemoprotein beta-component: cysI (HCDSEM_117).

Modules complete in this genome
* Cysteine biosynthesis, serine => cysteine (M00021)
